AGORA2 Helicobacter pylori UM045: Glycine, serine, alanine, and threonine metabolism
Organism: Helicobacter pylori UM045
15 reactions and 16 genes.
Reactions are grouped by the subsystem they have in other AGORA2 strains.

- O-Acetyl-L-serine + Pyrazole ⇌ Acetate + beta-Pyrazol-1-ylalanine + H+ in the cytoplasm. O3-acetyl-L-serine:pyrazole 1-(2-amino-2-carboxyethyl)transferase, encoded by WP_024117601.1.
- L-2-amino-3-oxobutanoic acid + H+ → ammonioacetone + CO2 in the cytoplasm. L-2-amino-3-oxobutanoate decarboxylation (spontaneous) (EC 1.1.1.381), encoded by WP_024118497.1 or H268_RS0107000.
- L-aspartate + ATP → 4-Phospho-L-aspartate + ADP in the cytoplasm. aspartate kinase, irreversible, encoded by 1287065.3.1145.peg.
- L-Aspartate 4-semialdehyde + NADP+ + phosphate ⇌ 4-Phospho-L-aspartate + H+ + NADPH in the cytoplasm. aspartate-semialdehyde dehydrogenase (EC 1.2.1.11), encoded by 1287065.3.1181_2.peg.
- Choline + NAD+ → betaine aldehyde + H+ + NADH in the cytoplasm. choline dehydrogenase (EC 1.1.1.-, 1.1.1.1), encoded by H268_RS0106075.
- L-homoserine + NAD+ ⇌ L-Aspartate 4-semialdehyde + H+ + NADH in the cytoplasm. homoserine dehydrogenase (NADH) (EC 1.1.1.3), encoded by 1287065.3.416.peg.
- L-homoserine + NADP+ ⇌ L-Aspartate 4-semialdehyde + H+ + NADPH in the cytoplasm. homoserine dehydrogenase (NADPH) (EC 1.1.1.3), encoded by 1287065.3.416.peg.
- ATP + L-homoserine → ADP + H+ + O-phosphonato-L-homoserine(2-) in the cytoplasm. homoserine kinase (EC 2.7.1.39), encoded by 1287065.3.597_6.peg.
- H2O + O-phosphonato-L-homoserine(2-) → phosphate + L-threonine in the cytoplasm. Threonine Synthase (EC 4.2.3.1), encoded by 1287065.3.1476.peg.
- H2O + H+ + O-Carbamoyl-L-serine ⇌ CO2 + 2 Ammonium + Pyruvate in the cytoplasm. O-carbamoyl-L-serine ammonia-lyase (decarboxylating; pyruvate-forming), encoded by WP_024118433.1.
- 3-Phospho-D-glycerate + NAD+ ⇌ 3-phosphonatooxypyruvate(3-) + H+ + NADH in the cytoplasm. 3-Phospho-D-glycerateNAD+ 2-oxidoreductase (EC 1.1.1.95), encoded by 1287065.3.1474.peg or 1287065.3.826.peg.
- 3-phosphonatooxypyruvate(3-) + L-glutamate → 2-Oxoglutarate + O-Phospho-L-serine in the cytoplasm. Phosphoserine Transaminase (EC 2.6.1.52), encoded by 1287065.3.1062_2.peg.
- H2O + O-Phospho-L-serine → phosphate + L-serine in the cytoplasm. Phosphoserine Phosphatase (L-Serine) (EC 3.1.3.3), encoded by 1287065.3.641_4.peg.
- Hydrogen sulfide + L-serine → L-cysteine + H2O in the cytoplasm. L-Serine hydro-lyase (adding homocysteine), encoded by H268_RS0106485.
- L-serine + 5,6,7,8-Tetrahydrofolate ⇌ Glycine + H2O + 5,10-Methylenetetrahydrofolate in the cytoplasm. Glycine Hydroxymethyltransferase, Reversible (EC 2.1.2.1), encoded by 1287065.3.53.peg.